2702.442 (emmamglass/bacterialvaginosis_interactions): Aminobenzoate degradation
Organism: Gardnerella vaginalis
4 reactions and 5 genes.
The model file names no subsystems; reactions are grouped by the subsystem or pathway that their identifiers have in BiGG, VMH, KEGG or MetaCyc, so a group may be only a fragment of its pathway.
Identifiers like vei:Veis_0353 are KEGG genes, often of other species, which seem to stand in for this genome's matching genes.

- Benzamide + H2O → NH3 + Benzoate in the cytosol. Acylamide aminohydrolase (EC 3.5.1.4), encoded by vei:Veis_0353 or lagg:B0E33_10030.
- Nitrobenzol + NADPH + H+ ⇌ Nitrosobenzene + H2O + NADP in the cytosol. nitrosobenzene:NADP+ oxidoreductase (EC 1.7.1.-), encoded by ag:AAK26512.
- NADPH + H+ + Nitrosobenzene ⇌ N-Hydroxyarylamine + NADP in the cytosol. hydroxylaminobenzene:NADP+ oxidoreductase (EC 1.7.1.-), encoded by ag:AAK26512.
- Vanillin + H2O + NAD ⇌ Vanillate + NADH + 2 H+ in the cytosol. vanillin:NAD oxidoreductase (EC 1.2.1.67), encoded by pstg:E8M01_18255 or phr:C6569_00880.